One subsystem of allOutput (diCenzo-GC/S_meliloti_pSymA_swapping), a genome-scale metabolic model of an organism or community that the file does not name: 7 reactions and 17 genes.
The model file names no subsystems; reactions are grouped by the subsystem or pathway that their identifiers have in BiGG, VMH, KEGG or MetaCyc, so a group may be only a fragment of its pathway.

1. Reduced azurin:oxygen oxidoreductase, EC 1.7.2.1
   H2O + NO + Oxidized azurin <-> 2 H+ + Nitrite + Reduced azurin  (cytosol)
   Genes: sma1250

2. ammonium-hydroxide:NADP+ oxidoreductase, EC 1.6.6.-, 1.7.1.15, 1.7.1.4
   5 H+ + 3 NADH + Nitrite -> 2 H2O + 3 NAD + NH3  (cytosol)
   Genes: smb20986 and smb20985 and smb20984

3. ammonium-hydroxide:NAD(P)+ oxidoreductase, EC 1.7.1.4
   5 H+ + 3 NADPH + Nitrite -> 2 H2O + 3 NADP + NH3  (cytosol)
   Genes: smb20985 or smb20984

4. Carbonic acid hydro-lyase, EC 4.2.1.1
   H+ + H2CO3 <-> CO2 + H2O  (cytosol)
   Genes: smc04083 or sma0045

5. Nitrous-oxide:(acceptor) oxidoreductase (NO-forming), EC 1.7.1.14
   2 H+ + NADH + 2 NO <-> H2O + NAD + Nitrous oxide  (cytosol)
   Genes: sma1276 or sma1273

6. carbamate hydro-lyase, EC 3.5.1.110, 4.2.1.104
   2 H+ + Carbamate <-> CO2 + NH3  (cytosol)
   Genes: none (spontaneous)

7. nitrogenase, EC 1.18.6.1
   16 ATP + 16 H2O + N2 + 8 Reducedferredoxin -> 6 H+ + 16 ADP + 16 Phosphate + H2 + 8 Oxidizedferredoxin + 2 Fixed ammonia  (cytosol)
   Genes: sma0825 and sma0827 and sma0829 and sma0822 and sma0819 and sma1211 and sma1210 and sma0814 and sma0873

Genes: smb20986, smb20985, smb20984, sma1250, smc04083, sma0045, sma1276, sma1273, sma0825, sma0827, sma0829, sma0822, sma0819, sma1211, sma1210, sma0814, sma0873

Subsystem: Nitrogen metabolism